One subsystem of blankName (saracardoso/Metabolic_Models), a genome-scale metabolic model of Homo sapiens: 6 reactions and 13 genes.

reaction | equation | compartment | EC | gene rule | PMID
MAR06509 | FAD + H2O -> AMP + FMN + 2 H+ | cytosol | 3.6.1.9, 3.6.1.18 | ENPP3 or ENPP1 | 11579996, 11946484, 1315502, 5636362, 8881717, 9211338 Closed in the default model.
MAR06507 | FMN + H2O -> Pi + riboflavin | cytosol | 3.1.3.2 | ACP3 or ACP5 or ACP4 or ACP1 or PXYLP1 or ACP6 or ACP7 | 12623014, 14630025 Closed in the default model.
MAR06506 | ATP + riboflavin -> ADP + FMN + H+ | cytosol | 2.7.1.26 | RFK | 12623014, 14630025 Closed in the default model.
MAR06508 | ATP + FMN + H+ -> FAD + PPi | cytosol | 2.7.7.2 | FLAD1 or LENEP | 16643857, 2157358, 6298797 Closed in the default model.
MAR06510 | FAD + H+ + NADH -> FADH2 + NAD+ | cytosol | 1.5.1.38 | - | 10620517 Closed in the default model.
MAR06511 | FAD + H+ + NADPH -> FADH2 + NADP+ | cytosol | 1.5.1.30 | BLVRB | 10620517

Genes: RFK, ACP3, ACP5, ACP4, ACP1, PXYLP1, ACP6, ACP7, FLAD1, LENEP, ENPP3, ENPP1, BLVRB

Subsystem: Riboflavin metabolism